Pentose and glucuronate interconversions in Lactobacillus plantarum JDM1
Subsystem of AGORA 1.03 Lactobacillus plantarum JDM1, a genome-scale metabolic model of Lactobacillus plantarum JDM1. It holds 5 reactions and 7 genes.

1. L-arabinitol:NADP oxidoreductase (ABTOXy)
   L-arabinitol + NADP+ ⇌ L-arabinose + H+ + NADPH  (cytosol)
   Genes: 644042.15.peg.133 or 644042.15.peg.2809 or 644042.15.peg.205

2. L-arabinose isomerase (ARAI), EC 5.3.1.4, 5.3.1.5
   L-arabinose ⇌ L-Ribulose  (cytosol)
   Genes: 644042.15.peg.2938

3. L-ribulose-5-phosphate 3-epimerase (RB5PE)
   L-Ribulose 5-phosphate ⇌ L-Xylulose 5-phosphate  (cytosol)
   Genes: 644042.15.peg.1396

4. L-ribulose-phosphate 4-epimerase (RBP4E), EC 5.1.3.4
   L-Ribulose 5-phosphate ⇌ D-xylulose 5-phosphate(2-)  (cytosol)
   Genes: 644042.15.peg.2939

5. Rhamnulokinase (RMK2)
   ATP + L-xylulose ⇌ ADP + H+ + L-Xylulose 1-phosphate  (cytosol)
   Genes: 644042.15.peg.2974

Genes: 644042.15.peg.133, 644042.15.peg.2809, 644042.15.peg.205, 644042.15.peg.2938, 644042.15.peg.1396, 644042.15.peg.2939, 644042.15.peg.2974